# Fatty acid biosynthesis - Streptomyces sp. S1D4-11
KEGG pathway stsd00061
Organism: Streptomyces sp. S1D4-11 (Prokaryotes > Bacteria > Actinomycetota > Streptomyces)
Derived from the reference map by orthology, which does not show that the pathway is active here.
Class: Metabolism > Lipid metabolism

Fatty acid biosynthesis, elongation (module M00083, complete in this genome):
(1) Acetyl-[acyl-carrier protein] + Malonyl-[acyl-carrier protein] => Acetoacetyl-[acp]. Acetyl-[acyl-carrier protein] + Malonyl-[acyl-carrier protein] <=> Acetoacetyl-[acp] + CO2 + Acyl-carrier protein (R04355, EC 2.3.1.179). Catalysed by 3-oxoacyl-[acyl-carrier-protein] synthase II: fabF (HEP87_18635), HEP87_35135, fabF (HEP87_52340), HEP87_53030, HEP87_64030.
(2) Acetoacetyl-[acp] <=> (3R)-3-Hydroxybutanoyl-[acyl-carrier protein]. (3R)-3-Hydroxybutanoyl-[acyl-carrier protein] + NADP+ <=> Acetoacetyl-[acp] + NADPH + H+ (R04533, EC 1.1.1.100). Catalysed by 3-oxoacyl-[acyl-carrier protein] reductase: HEP87_05035, fabG (HEP87_11755), fabG (HEP87_14655), HEP87_14825, HEP87_24440, HEP87_29455, HEP87_37640, HEP87_50085, HEP87_52620, HEP87_53020, HEP87_53695, HEP87_53915.
(3) (3R)-3-Hydroxybutanoyl-[acyl-carrier protein] <=> But-2-enoyl-[acyl-carrier protein]. (3R)-3-Hydroxybutanoyl-[acyl-carrier protein] <=> But-2-enoyl-[acyl-carrier protein] + H2O (R04428, EC 4.2.1.59). Catalysed by 3-hydroxyacyl-[acyl-carrier-protein] dehydratase: HEP87_53025.
(4) But-2-enoyl-[acyl-carrier protein] <=> Butyryl-[acp]. Butyryl-[acp] + NAD+ <=> But-2-enoyl-[acyl-carrier protein] + NADH + H+ (R04429, EC 1.3.1.9). Catalysed by enoyl-[acyl-carrier protein] reductase / trans-2-enoyl-CoA reductase (NAD+): fabV (HEP87_00505).
(5) Butyryl-[acp] + Malonyl-[acyl-carrier protein] => 3-Oxohexanoyl-[acp]. Butyryl-[acp] + Malonyl-[acyl-carrier protein] <=> 3-Oxohexanoyl-[acp] + CO2 + Acyl-carrier protein (R04952, EC 2.3.1.179). Catalysed by 3-oxoacyl-[acyl-carrier-protein] synthase II: fabF, HEP87_35135, HEP87_53030, HEP87_64030.
(6) 3-Oxohexanoyl-[acp] <=> (3R)-3-Hydroxyhexanoyl-[acyl-carrier protein]. (3R)-3-Hydroxyhexanoyl-[acyl-carrier protein] + NADP+ <=> 3-Oxohexanoyl-[acp] + NADPH + H+ (R04953, EC 1.1.1.100). Catalysed by 3-oxoacyl-[acyl-carrier protein] reductase: HEP87_05035, fabG, HEP87_14825, HEP87_24440, HEP87_29455, HEP87_37640, HEP87_50085, HEP87_52620, HEP87_53020, HEP87_53695, HEP87_53915.
(7) (3R)-3-Hydroxyhexanoyl-[acyl-carrier protein] <=> trans-Hex-2-enoyl-[acp]. (3R)-3-Hydroxyhexanoyl-[acyl-carrier protein] <=> trans-Hex-2-enoyl-[acp] + H2O (R04954, EC 4.2.1.59). Catalysed by 3-hydroxyacyl-[acyl-carrier-protein] dehydratase: HEP87_53025.
(8) trans-Hex-2-enoyl-[acp] <=> Hexanoyl-[acp]. Hexanoyl-[acp] + NAD+ <=> trans-Hex-2-enoyl-[acp] + NADH + H+ (R04955, EC 1.3.1.9). Catalysed by enoyl-[acyl-carrier protein] reductase / trans-2-enoyl-CoA reductase (NAD+): fabV.
(9) Hexanoyl-[acp] + Malonyl-[acyl-carrier protein] => 3-Oxooctanoyl-[acp]. Hexanoyl-[acp] + Malonyl-[acyl-carrier protein] <=> 3-Oxooctanoyl-[acp] + CO2 + Acyl-carrier protein (R04957, EC 2.3.1.179). Catalysed by 3-oxoacyl-[acyl-carrier-protein] synthase II: fabF, HEP87_35135, HEP87_53030, HEP87_64030.
(10) 3-Oxooctanoyl-[acp] <=> (3R)-3-Hydroxyoctanoyl-[acyl-carrier protein]. (3R)-3-Hydroxyoctanoyl-[acyl-carrier protein] + NADP+ <=> 3-Oxooctanoyl-[acp] + NADPH + H+ (R04536, EC 1.1.1.100). Catalysed by 3-oxoacyl-[acyl-carrier protein] reductase: HEP87_05035, fabG, HEP87_14825, HEP87_24440, HEP87_29455, HEP87_37640, HEP87_50085, HEP87_52620, HEP87_53020, HEP87_53695, HEP87_53915.
(11) (3R)-3-Hydroxyoctanoyl-[acyl-carrier protein] <=> trans-Oct-2-enoyl-[acp]. (3R)-3-Hydroxyoctanoyl-[acyl-carrier protein] <=> trans-Oct-2-enoyl-[acp] + H2O (R04537, EC 4.2.1.59). Catalysed by 3-hydroxyacyl-[acyl-carrier-protein] dehydratase: HEP87_53025.
(12) trans-Oct-2-enoyl-[acp] <=> Octanoyl-[acp]. Octanoyl-[acp] + NAD+ <=> trans-Oct-2-enoyl-[acp] + NADH + H+ (R04958, EC 1.3.1.9). Catalysed by enoyl-[acyl-carrier protein] reductase / trans-2-enoyl-CoA reductase (NAD+): fabV.
(13) Octanoyl-[acp] + Malonyl-[acyl-carrier protein] => 3-Oxodecanoyl-[acp]. Octanoyl-[acp] + Malonyl-[acyl-carrier protein] <=> 3-Oxodecanoyl-[acp] + CO2 + Acyl-carrier protein (R04960, EC 2.3.1.179). Catalysed by 3-oxoacyl-[acyl-carrier-protein] synthase II: fabF, HEP87_35135, HEP87_53030, HEP87_64030.
(14) 3-Oxodecanoyl-[acp] <=> (3R)-3-Hydroxydecanoyl-[acyl-carrier protein]. (3R)-3-Hydroxydecanoyl-[acyl-carrier protein] + NADP+ <=> 3-Oxodecanoyl-[acp] + NADPH (R04534, EC 1.1.1.100). Catalysed by 3-oxoacyl-[acyl-carrier protein] reductase: HEP87_05035, fabG, HEP87_14825, HEP87_24440, HEP87_29455, HEP87_37640, HEP87_50085, HEP87_52620, HEP87_53020, HEP87_53695, HEP87_53915.
(15) (3R)-3-Hydroxydecanoyl-[acyl-carrier protein] <=> trans-Dec-2-enoyl-[acp]. (3R)-3-Hydroxydecanoyl-[acyl-carrier protein] <=> trans-Dec-2-enoyl-[acp] + H2O (R04535, EC 4.2.1.59). Catalysed by 3-hydroxyacyl-[acyl-carrier-protein] dehydratase: HEP87_53025.
(16) trans-Dec-2-enoyl-[acp] <=> Decanoyl-[acp]. Decanoyl-[acp] + NAD+ <=> trans-Dec-2-enoyl-[acp] + NADH + H+ (R04961, EC 1.3.1.9). Catalysed by enoyl-[acyl-carrier protein] reductase / trans-2-enoyl-CoA reductase (NAD+): fabV.
(17) Decanoyl-[acp] + Malonyl-[acyl-carrier protein] => 3-Oxododecanoyl-[acp]. Decanoyl-[acp] + Malonyl-[acyl-carrier protein] <=> 3-Oxododecanoyl-[acp] + CO2 + Acyl-carrier protein (R04963, EC 2.3.1.179). Catalysed by 3-oxoacyl-[acyl-carrier-protein] synthase II: fabF, HEP87_35135, HEP87_53030, HEP87_64030.
(18) 3-Oxododecanoyl-[acp] <=> (3R)-3-Hydroxydodecanoyl-[acyl-carrier protein]. (3R)-3-Hydroxydodecanoyl-[acyl-carrier protein] + NADP+ <=> 3-Oxododecanoyl-[acp] + NADPH + H+ (R04964, EC 1.1.1.100). Catalysed by 3-oxoacyl-[acyl-carrier protein] reductase: HEP87_05035, fabG, HEP87_14825, HEP87_24440, HEP87_29455, HEP87_37640, HEP87_50085, HEP87_52620, HEP87_53020, HEP87_53695, HEP87_53915.
(19) (3R)-3-Hydroxydodecanoyl-[acyl-carrier protein] <=> trans-Dodec-2-enoyl-[acp]. (3R)-3-Hydroxydodecanoyl-[acyl-carrier protein] <=> trans-Dodec-2-enoyl-[acp] + H2O (R04965, EC 4.2.1.59). Catalysed by 3-hydroxyacyl-[acyl-carrier-protein] dehydratase: HEP87_53025.
(20) trans-Dodec-2-enoyl-[acp] <=> Dodecanoyl-[acyl-carrier protein]. Dodecanoyl-[acyl-carrier protein] + NAD+ <=> trans-Dodec-2-enoyl-[acp] + NADH + H+ (R04724, EC 1.3.1.9). Catalysed by enoyl-[acyl-carrier protein] reductase / trans-2-enoyl-CoA reductase (NAD+): fabV.
(21) Dodecanoyl-[acyl-carrier protein] + Malonyl-[acyl-carrier protein] => 3-Oxotetradecanoyl-[acp]. Dodecanoyl-[acyl-carrier protein] + Malonyl-[acyl-carrier protein] <=> 3-Oxotetradecanoyl-[acp] + CO2 + Acyl-carrier protein (R04726, EC 2.3.1.179). Catalysed by 3-oxoacyl-[acyl-carrier-protein] synthase II: fabF, HEP87_35135, HEP87_53030, HEP87_64030.
(22) 3-Oxotetradecanoyl-[acp] <=> (3R)-3-Hydroxytetradecanoyl-[acyl-carrier protein]. (3R)-3-Hydroxytetradecanoyl-[acyl-carrier protein] + NADP+ <=> 3-Oxotetradecanoyl-[acp] + NADPH + H+ (R04566, EC 1.1.1.100). Catalysed by 3-oxoacyl-[acyl-carrier protein] reductase: HEP87_05035, fabG, HEP87_14825, HEP87_24440, HEP87_29455, HEP87_37640, HEP87_50085, HEP87_52620, HEP87_53020, HEP87_53695, HEP87_53915.
(23) (3R)-3-Hydroxytetradecanoyl-[acyl-carrier protein] <=> trans-Tetradec-2-enoyl-[acp]. (3R)-3-Hydroxytetradecanoyl-[acyl-carrier protein] <=> trans-Tetradec-2-enoyl-[acp] + H2O (R04568, EC 4.2.1.59). Catalysed by 3-hydroxyacyl-[acyl-carrier-protein] dehydratase: HEP87_53025.
(24) trans-Tetradec-2-enoyl-[acp] <=> Tetradecanoyl-[acp]. Tetradecanoyl-[acp] + NAD+ <=> trans-Tetradec-2-enoyl-[acp] + NADH + H+ (R04966, EC 1.3.1.9). Catalysed by enoyl-[acyl-carrier protein] reductase / trans-2-enoyl-CoA reductase (NAD+): fabV.
(25) Tetradecanoyl-[acp] + Malonyl-[acyl-carrier protein] => 3-Oxohexadecanoyl-[acp]. Tetradecanoyl-[acp] + Malonyl-[acyl-carrier protein] <=> 3-Oxohexadecanoyl-[acp] + CO2 + Acyl-carrier protein (R04968, EC 2.3.1.179). Catalysed by 3-oxoacyl-[acyl-carrier-protein] synthase II: fabF, HEP87_35135, HEP87_53030, HEP87_64030.
(26) 3-Oxohexadecanoyl-[acp] <=> (3R)-3-Hydroxypalmitoyl-[acyl-carrier protein]. (3R)-3-Hydroxypalmitoyl-[acyl-carrier protein] + NADP+ <=> 3-Oxohexadecanoyl-[acp] + NADPH + H+ (R04543, EC 1.1.1.100). Catalysed by 3-oxoacyl-[acyl-carrier protein] reductase: HEP87_05035, fabG, HEP87_14825, HEP87_24440, HEP87_29455, HEP87_37640, HEP87_50085, HEP87_52620, HEP87_53020, HEP87_53695, HEP87_53915.
(27) (3R)-3-Hydroxypalmitoyl-[acyl-carrier protein] <=> trans-Hexadec-2-enoyl-[acp]. (3R)-3-Hydroxypalmitoyl-[acyl-carrier protein] <=> trans-Hexadec-2-enoyl-[acp] + H2O (R04544, EC 4.2.1.59). Catalysed by 3-hydroxyacyl-[acyl-carrier-protein] dehydratase: HEP87_53025.
(28) trans-Hexadec-2-enoyl-[acp] <=> Hexadecanoyl-[acp]. Hexadecanoyl-[acp] + NAD+ <=> trans-Hexadec-2-enoyl-[acp] + NADH + H+ (R04969, EC 1.3.1.9). Catalysed by enoyl-[acyl-carrier protein] reductase / trans-2-enoyl-CoA reductase (NAD+): fabV.

Fatty acid biosynthesis, initiation (module M00082, partly present):
(1) Acetyl-CoA <=> Malonyl-CoA. ATP + Acetyl-CoA + HCO3- <=> ADP + Orthophosphate + Malonyl-CoA (R00742, EC 6.4.1.2). Catalysed by acetyl-CoA/propionyl-CoA/long-chain acyl-CoA carboxylase, biotin carboxylase, biotin carboxyl carrier protein: HEP87_27700, HEP87_33080.
(2) Malonyl-CoA => Malonyl-[acyl-carrier protein]. Malonyl-CoA + Acyl-carrier protein <=> CoA + Malonyl-[acyl-carrier protein] (R01626, EC 2.3.1.39). Catalysed by [acyl-carrier-protein] S-malonyltransferase: HEP87_18620.
(3) From the substrate of step 1: Acetyl-CoA => Acetyl-[acyl-carrier protein]. Reaction R01624. No gene is listed for this step.
(4) Acetyl-[acyl-carrier protein] + Malonyl-[acyl-carrier protein] => Acetoacetyl-[acp]. Reaction R04355 (fabF, HEP87_35135, HEP87_53030, HEP87_64030), as in step 1 of module M00083.
  Alternative to steps 3-4: Acetyl-CoA + Malonyl-[acyl-carrier protein] => Acetoacetyl-[acp]. Acetyl-CoA + Malonyl-[acyl-carrier protein] <=> Acetoacetyl-[acp] + CoA + CO2 (R10707, EC 2.3.1.180). Catalysed by 3-oxoacyl-[acyl-carrier-protein] synthase III: HEP87_02235, HEP87_18625, HEP87_43645, HEP87_53050, HEP87_53900.

Further reactions:
  Hexadecanoic acid => Palmitoyl-CoA. ATP + Hexadecanoic acid + CoA <=> AMP + Palmitoyl-CoA + Diphosphate (R01280, EC 6.2.1.3). Catalysed by long-chain-fatty-acid---CoA ligase: HEP87_02580, HEP87_07175, HEP87_16725, HEP87_19635, HEP87_30910, HEP87_42840.
  Acyl-[acyl-carrier protein] + Malonyl-[acyl-carrier protein] => 3-Oxoacyl-[acyl-carrier protein]. Acyl-[acyl-carrier protein] + Malonyl-[acyl-carrier protein] <=> 3-Oxoacyl-[acyl-carrier protein] + CO2 + Acyl-carrier protein (R02768, EC 2.3.1.179). Catalysed by 3-oxoacyl-[acyl-carrier-protein] synthase II: fabF, HEP87_35135, HEP87_53030, HEP87_64030.
  3-Oxoacyl-[acyl-carrier protein] <=> (3R)-3-Hydroxyacyl-[acyl-carrier protein]. (3R)-3-Hydroxyacyl-[acyl-carrier protein] + NADP+ <=> 3-Oxoacyl-[acyl-carrier protein] + NADPH + H+ (R02767, EC 1.1.1.100). Catalysed by 3-oxoacyl-[acyl-carrier protein] reductase: HEP87_05035, fabG, HEP87_14825, HEP87_24440, HEP87_29455, HEP87_37640, HEP87_50085, HEP87_52620, HEP87_53020, HEP87_53695, HEP87_53915.
  (3R)-3-Hydroxyacyl-[acyl-carrier protein] <=> trans-2,3-Dehydroacyl-[acyl-carrier protein]. (3R)-3-Hydroxyacyl-[acyl-carrier protein] <=> trans-2,3-Dehydroacyl-[acyl-carrier protein] + H2O (R10208, EC 4.2.1.59). Catalysed by 3-hydroxyacyl-[acyl-carrier-protein] dehydratase: HEP87_53025.
  trans-2,3-Dehydroacyl-[acyl-carrier protein] <=> Acyl-[acyl-carrier protein]. Acyl-[acyl-carrier protein] + NAD+ <=> trans-2,3-Dehydroacyl-[acyl-carrier protein] + NADH + H+ (R01403, EC 1.3.1.9). Catalysed by enoyl-[acyl-carrier protein] reductase / trans-2-enoyl-CoA reductase (NAD+): fabV.
  Hexadecanoyl-[acp] + Malonyl-[acyl-carrier protein] => 3-Oxostearoyl-[acp]. Hexadecanoyl-[acp] + Malonyl-[acyl-carrier protein] <=> 3-Oxostearoyl-[acp] + Acyl-carrier protein + CO2 (R07762, EC 2.3.1.179). Catalysed by 3-oxoacyl-[acyl-carrier-protein] synthase II: fabF, HEP87_35135, HEP87_53030, HEP87_64030.
  3-Oxostearoyl-[acp] <=> (3R)-3-Hydroxyoctadecanoyl-[acyl-carrier protein]. 3-Oxostearoyl-[acp] + NADPH + H+ <=> (3R)-3-Hydroxyoctadecanoyl-[acyl-carrier protein] + NADP+ (R07763, EC 1.1.1.100). Catalysed by 3-oxoacyl-[acyl-carrier protein] reductase: HEP87_05035, fabG, HEP87_14825, HEP87_24440, HEP87_29455, HEP87_37640, HEP87_50085, HEP87_52620, HEP87_53020, HEP87_53695, HEP87_53915.
  (3R)-3-Hydroxyoctadecanoyl-[acyl-carrier protein] <=> (2E)-Octadecenoyl-[acp]. (3R)-3-Hydroxyoctadecanoyl-[acyl-carrier protein] <=> (2E)-Octadecenoyl-[acp] + H2O (R07764, EC 2.3.1.-, 4.2.1.-). Catalysed by 3-hydroxyacyl-[acyl-carrier-protein] dehydratase: HEP87_53025.
  Octadecanoyl-[acyl-carrier protein] => Oleoyl-[acyl-carrier protein]. Octadecanoyl-[acyl-carrier protein] + 2 Reduced ferredoxin + Oxygen + 2 H+ <=> Oleoyl-[acyl-carrier protein] + 2 Oxidized ferredoxin + 2 H2O (R03370, EC 1.14.19.2). Catalysed by acyl-[acyl-carrier protein] desaturase: HEP87_44670.
  Hexadecanoyl-[acp] => Hexadecenoyl-[acyl-carrier protein]. Hexadecanoyl-[acp] + 2 Reduced ferredoxin + Oxygen + 2 H+ <=> Hexadecenoyl-[acyl-carrier protein] + 2 Oxidized ferredoxin + 2 H2O (R08161, EC 1.14.19.2). Catalysed by acyl-[acyl-carrier protein] desaturase: HEP87_44670.
  Long-chain fatty acid => Long-chain acyl-CoA. ATP + Long-chain fatty acid + CoA <=> AMP + Diphosphate + Long-chain acyl-CoA (R00390, EC 6.2.1.3). Catalysed by long-chain-fatty-acid---CoA ligase: HEP87_02580, HEP87_07175, HEP87_16725, HEP87_19635, HEP87_30910, HEP87_42840.

Other genes on the map:
  HEP87_02230: acyl carrier protein [K02078]
  HEP87_18630: acyl carrier protein [K02078]
  HEP87_37930: acyl carrier protein [K02078]
  HEP87_39170: hypothetical protein [K02078]
  HEP87_40170: acyl carrier protein [K02078]
  HEP87_59025: acyl carrier protein [K02078]
  HEP87_16095: SDR family oxidoreductase [K28220; EC 1.1.-.-]

Modules complete in this genome:
  beta-Oxidation, acyl-CoA synthesis (M00086)
  Fatty acid biosynthesis, elongation (M00083)
